bin_145 (David-Lee86/min-com-choc): guanosine deoxyribonucleotides de novo biosynthesis II
Organism: an organism or community that the file does not name
4 reactions and 6 genes.

reaction | equation | compartment | EC | gene rule | PMID
GDPREDUCT-RXN | GDP + a reduced thioredoxin => dGDP + an oxidized thioredoxin + H2O | cytosol | - | (bin_145_contig11_70772_73051_-) or (bin_145_contig11_69556_70686_-) | -
ATP:nucleoside-diphosphate phosphatransferase | ATP + dGDP => ADP + dGTP | cytosol | - | bin_145_contig14_140087_140518_- | -
RXN0-748 | GDP + a reduced NrdH glutaredoxin-like protein => dGDP + an oxidized NrdH glutaredoxin-like protein + H2O | cytosol | - | (bin_145_contig11_70772_73051_-) or (bin_145_contig11_69556_70686_-) | -
RXN0-746 | formate + GTP + H+ => dGTP + CO2 + H2O | cytosol | - | (bin_145_contig16_16273_16650_-) or (bin_145_contig16_17165_18427_-) or (bin_145_contig16_16938_17159_-) | -